One subsystem of 1110546.19 (emmamglass/ProbioticsAndWomensHealth), a genome-scale metabolic model of Veillonella tobetsuensis: 3 reactions and 4 genes.
The model file names no subsystems; reactions are grouped by the subsystem or pathway that their identifiers have in BiGG, VMH, KEGG or MetaCyc, so a group may be only a fragment of its pathway.
Gene identifiers with a prefix, such as vat:B7L28_01080, appear to be sequence matches in KEGG and can belong to other species.

reaction | equation | compartment | EC | gene rule | PMID
ALAR | L-Alanine <-> D-Alanine | cytosol | 5.1.1.1 | vat:B7L28_01080 | -
ALAALAr | 2 D-Alanine + ATP -> ADP + Phosphate + H+ + Ala-Ala | cytosol | 6.3.2.4 | vat:B7L28_05485 or emt:CPZ25_010890 | -
D-Alanine Aminotransferase | 2-Oxoglutarate + D-Alanine <-> D-Glutamate + Pyruvate | cytosol | 2.6.1.21 | vat:B7L28_02230 | -

Genes: vat:B7L28_05485, emt:CPZ25_010890, vat:B7L28_02230, vat:B7L28_01080

Subsystem: D-Alanine metabolism